One subsystem of Lactobacillus sp. UMNPBX9 (Tjmoutinho/Lactobacillus), a genome-scale metabolic model of Lactobacillus sp. UMNPBX9: 13 reactions and 10 genes.
The model file names no subsystems; reactions are grouped by the subsystem or pathway that their identifiers have in BiGG, VMH, KEGG or MetaCyc, so a group may be only a fragment of its pathway.

- ATP + L-Glutamate <=> ADP + L-Glutamyl 5-phosphate in the cytosol. ATP:L-glutamate 5-phosphotransferase (EC 2.7.2.11), encoded by 2042038_._3_._peg_._686.
- NADPH + H+ + L-Glutamyl 5-phosphate => NADP + Phosphate + L-Glutamate5-semialdehyde in the cytosol. L-glutamate-5-semialdehyde:NADP+ 5-oxidoreductase (phosphorylating) (EC 1.2.1.41), encoded by 2042038_._3_._peg_._685.
- L-Glutamate5-semialdehyde => H2O + H+ + 1-Pyrroline-5-carboxylate in the cytosol. L-glutamate 5-semialdehyde dehydratase (spontaneous), no gene assigned.
- NADP + L-Proline <=> NADPH + 2 H+ + 1-Pyrroline-5-carboxylate in the cytosol. L-Proline:NADP+ 5-oxidoreductase (EC 1.5.1.2), encoded by 2042038_._3_._peg_._940.
- NAD + L-Proline <=> NADH + 2 H+ + 1-Pyrroline-5-carboxylate in the cytosol. L-Proline:NAD+ 5-oxidoreductase (EC 1.5.1.2), encoded by 2042038_._3_._peg_._940.
- L-Glutamate + L-Glutamate5-semialdehyde => 2-Oxoglutarate + Ornithine in the cytosol. L-Ornithine:2-oxo-acid aminotransferase (EC 2.6.1.13), no gene assigned.
- Ornithine + H+ => CO2 + Putrescine in the cytosol. L-ornithine carboxy-lyase (putrescine-forming) (EC 4.1.1.17), encoded by (2042038_._3_._peg_._55 or 2042038_._3_._peg_._62) or 2042038_._3_._peg_._2101.
- Ornithine => NH3 + L-Proline in the cytosol. L-ornithine ammonia-lyase (cyclizing; L-proline-forming) (EC 4.3.1.12), encoded by 2042038_._3_._peg_._215.
- H2O + NADP + gamma-glutamyl-gamma-butyraldehyde => NADPH + 2 H+ + gamma-Glutamyl-GABA in the cytosol. gamma-glutamyl-gamma aminobutyric acid dehydrogenase (EC 1.2.1.-), encoded by 2042038_._3_._peg_._1036.
- H2O + 4-Guanidinobutanamide => NH3 + 4-Guanidinobutanoate in the cytosol. 4-Guanidinobutanamide amidohydrolase (EC 3.5.1.4), encoded by 2042038_._3_._peg_._1605.
- Carbamoylphosphate + N-Acetylornithine => Phosphate + H+ + N-Acetyl-L-citrulline in the cytosol. carbamoyl-phosphate:N2-acetyl-L-ornithine carbamoyltransferase (EC 2.1.3.9), encoded by 2042038_._3_._peg_._1482.
- H2O + NAD + 4-Aminobutanal => NADH + 2 H+ + GABA in the cytosol. 4-aminobutanal:NAD+ 1-oxidoreductase (EC 1.2.1.-, 1.2.1.19, 1.2.1.3), encoded by 2042038_._3_._peg_._1036.
- H2O + NAD + gamma-glutamyl-gamma-butyraldehyde => NADH + 2 H+ + gamma-Glutamyl-GABA in the cytosol. rxn05126 (EC 1.2.1.-), encoded by 2042038_._3_._peg_._1036.

Genes: 2042038_._3_._peg_._686, 2042038_._3_._peg_._55, 2042038_._3_._peg_._62, 2042038_._3_._peg_._2101, 2042038_._3_._peg_._1036, 2042038_._3_._peg_._215, 2042038_._3_._peg_._1605, 2042038_._3_._peg_._940, 2042038_._3_._peg_._1482, 2042038_._3_._peg_._685

Subsystem: Arginine and proline metabolism